Methane metabolism in an organism or community that the file does not name
Subsystem of acAcidi_SEED_model (celawson87/reverseEcology), a genome-scale metabolic model of an organism or community that the file does not name. It holds 4 reactions and 7 genes.
The model file names no subsystems; reactions are grouped by the subsystem or pathway that their identifiers have in BiGG, VMH, KEGG or MetaCyc, so a group may be only a fragment of its pathway.

1. 5,10-Methylenetetrahydromethanopterin:coenzyme-F420 oxidoreductase (rxn03085_c0), EC 1.5.99.11
   5,10-Methylenetetrahydromethanopterin + Reduced coenzyme F420 ⇌ 5-Methyl-H4MPT + Coenzyme F420  (cytosol_0)
   Genes: kb|g.261674.CDS.1524 or kb|g.261674.CDS.168

2. D-Fructose-1,6-bisphosphate D-glyceraldehyde-3-phosphate-lyase (rxn00786_c0), EC 4.1.2.13
   D-fructose-1,6-bisphosphate ⇌ Glyceraldehyde3-phosphate + Glycerone-phosphate  (cytosol_0)
   Genes: kb|g.261674.CDS.1203

3. ATP:D-fructose-6-phosphate 1-phosphotransferase (rxn00545_c0), EC 2.7.1.11
   ATP + D-fructose-6-phosphate ⇌ ADP + D-fructose-1,6-bisphosphate  (cytosol_0)
   Genes: kb|g.261674.CDS.2728 or kb|g.261674.CDS.1911 or kb|g.261674.CDS.1640

4. D-Fructose-1,6-bisphosphate 1-phosphohydrolase (rxn00549_c0), EC 3.1.3.11
   H2O + D-fructose-1,6-bisphosphate → H+ + D-fructose-6-phosphate + Phosphate  (cytosol_0)
   Genes: kb|g.261674.CDS.2488

Genes: kb|g.261674.CDS.1203, kb|g.261674.CDS.2728, kb|g.261674.CDS.1911, kb|g.261674.CDS.1640, kb|g.261674.CDS.1524, kb|g.261674.CDS.168, kb|g.261674.CDS.2488